Cardiolipin Biosynthesis CL(14:0/17:0/18:2(9Z,11Z)/22:0) (SMP0200344)

Organism: Homo sapiens
Category: Metabolic

Description:
Cardiolipin (CL) is an important component of the inner mitochondrial membrane where it constitutes about 20% of the total lipid composition. It is essential for the optimal function of numerous enzymes that are involved in mitochondrial energy metabolism (Wikipedia). Cardiolipin biosynthesis occurs mainly in the mitochondria, but there also exists an alternative synthesis route for CDP-diacylglycerol that takes place in the endoplasmic reticulum. This second route may supplement this pathway. All membrane-localized enzymes are coloured dark green in the image. First, dihydroxyacetone phosphate (or glycerone phosphate) from glycolysis is used by the cytosolic enzyme glycerol-3-phosphate dehydrogenase [NAD(+)] to synthesize sn-glycerol 3-phosphate. Second, the mitochondrial outer membrane enzyme glycerol-3-phosphate acyltransferase esterifies an acyl-group to the sn-1 position of sn-glycerol 3-phosphate to form 1-acyl-sn-glycerol 3-phosphate (lysophosphatidic acid or LPA). Third, the enzyme 1-acyl-sn-glycerol-3-phosphate acyltransferase converts LPA into phosphatidic acid (PA or 1,2-diacyl-sn-glycerol 3-phosphate) by esterifying an acyl-group to the sn-2 position of the glycerol backbone. PA is then transferred to the inner mitochondrial membrane to continue cardiolipin synthesis. Fourth, magnesium-dependent phosphatidate cytidylyltransferase catalyzes the conversion of PA into CDP-diacylglycerol. Fifth, CDP-diacylglycerol--glycerol-3-phosphate 3-phosphatidyltransferase synthesizes phosphatidylglycerophosphate (PGP). Sixth, phosphatidylglycerophosphatase and protein-tyrosine phosphatase dephosphorylates PGP to form phosphatidylglycerol (PG). Last, cardiolipin synthase catalyzes the synthesis of cardiolipin by transferring a phosphatidyl group from a second CDP-diacylglycerol to PG. It requires a divalent metal cation cofactor.

References:
PMID 16678169, PMID 21173190, PMID 22409430, PMID 18238778, PMID 16460752, PMID 24549054, PMID 7772607, PMID 14702039, PMID 17974005